Microbial metabolism in diverse environments - Tachysurus fulvidraco (yellow catfish) (part 1 of 2)
KEGG pathway tfd01120
Organism: Tachysurus fulvidraco (yellow catfish) (Eukaryotes > Animals > Fishes > Siluriformes)
Projected from a reference pathway through KEGG orthologs, so not all of it need apply to this organism.
Class: Pathway map

## Pentose phosphate pathway (Pentose phosphate cycle) (module M00004, complete in this genome)
Step 1: beta-D-Glucose 6-phosphate <=> D-Glucono-1,5-lactone 6-phosphate. beta-D-Glucose 6-phosphate + NADP+ <=> D-Glucono-1,5-lactone 6-phosphate + NADPH + H+ (R02736, EC 1.1.1.363, 1.1.1.49). Catalysed by glucose-6-phosphate 1-dehydrogenase: 113641674, 113658284. Alternatively: beta-D-Glucose 6-phosphate + NAD+ <=> D-Glucono-1,5-lactone 6-phosphate + NADH + H+ (R10907, EC 1.1.1.363). Catalysed by glucose-6-phosphate 1-dehydrogenase: 113641674, 113658284.
Step 2: D-Glucono-1,5-lactone 6-phosphate <=> 6-Phospho-D-gluconate. D-Glucono-1,5-lactone 6-phosphate + H2O <=> 6-Phospho-D-gluconate (R02035, EC 3.1.1.31). Catalysed by 6-phosphogluconolactonase: pgls (113656555).
Step 3: 6-Phospho-D-gluconate <=> D-Ribulose 5-phosphate. 6-Phospho-D-gluconate + NADP+ <=> D-Ribulose 5-phosphate + CO2 + NADPH + H+ (R01528, EC 1.1.1.44). Catalysed by 6-phosphogluconate dehydrogenase: pgd (113658243). Alternatively: 6-Phospho-D-gluconate + NAD+ <=> D-Ribulose 5-phosphate + CO2 + NADH + H+ (R10221, EC 1.1.1.343). Catalysed by 6-phosphogluconate dehydrogenase: pgd.
Step 4: D-Ribulose 5-phosphate <=> D-Xylulose 5-phosphate (R01529, EC 5.1.3.1). Catalysed by ribulose-phosphate 3-epimerase: rpe (113646227).
Step 5: From the product of step 3: D-Ribulose 5-phosphate <=> D-Ribose 5-phosphate. D-Ribose 5-phosphate <=> D-Ribulose 5-phosphate (R01056, EC 5.3.1.6). Catalysed by ribose 5-phosphate isomerase A: rpia (113639943).
Step 6: D-Ribose 5-phosphate + D-Xylulose 5-phosphate <=> Sedoheptulose 7-phosphate + D-Glyceraldehyde 3-phosphate. Sedoheptulose 7-phosphate + D-Glyceraldehyde 3-phosphate <=> D-Ribose 5-phosphate + D-Xylulose 5-phosphate (R01641, EC 2.2.1.1). Catalysed by transketolase: 113655974, tktb (113658263).
Step 7: Sedoheptulose 7-phosphate + D-Glyceraldehyde 3-phosphate <=> D-Erythrose 4-phosphate + D-Fructose 6-phosphate (R08575, EC 2.2.1.2). Catalysed by transaldolase: taldo1 (113657292).
Step 8: D-Erythrose 4-phosphate + D-Xylulose 5-phosphate <=> D-Fructose 6-phosphate + D-Glyceraldehyde 3-phosphate. D-Fructose 6-phosphate + D-Glyceraldehyde 3-phosphate <=> D-Erythrose 4-phosphate + D-Xylulose 5-phosphate (R01067, EC 2.2.1.1). Catalysed by transketolase: 113655974, tktb.
Step 9: D-Fructose 6-phosphate <=> alpha-D-Glucose 6-phosphate. alpha-D-Glucose 6-phosphate <=> D-Fructose 6-phosphate (R13199, EC 5.3.1.9). Catalysed by glucose-6-phosphate isomerase: gpib (113652328), gpia (113660134).
Step 10: alpha-D-Glucose 6-phosphate <=> beta-D-Glucose 6-phosphate (R02739, EC 5.3.1.9). Catalysed by glucose-6-phosphate isomerase: gpib, gpia.

## Reductive pentose phosphate cycle (Calvin cycle) (module M00165, partly present)
Step 1: CO2 + D-Ribulose 1,5-bisphosphate <=> 3-Phospho-D-glycerate. Reaction R00024. No gene is listed for this step.
Step 2: 3-Phospho-D-glycerate <=> 3-Phospho-D-glyceroyl phosphate. ATP + 3-Phospho-D-glycerate <=> ADP + 3-Phospho-D-glyceroyl phosphate (R01512, EC 2.7.2.3). Catalysed by phosphoglycerate kinase: pgk1 (113662477).
Step 3: 3-Phospho-D-glyceroyl phosphate <=> D-Glyceraldehyde 3-phosphate. D-Glyceraldehyde 3-phosphate + Orthophosphate + NAD+ <=> 3-Phospho-D-glyceroyl phosphate + NADH + H+ (R01061, EC 1.2.1.12). Catalysed by glyceraldehyde 3-phosphate dehydrogenase (phosphorylating): gapdh (113644399).
Step 4: D-Glyceraldehyde 3-phosphate <=> Glycerone phosphate (R01015, EC 5.3.1.1). Catalysed by triosephosphate isomerase (TIM): tpi1b (113643743).
Step 5: D-Glyceraldehyde 3-phosphate + Glycerone phosphate <=> D-Fructose 1,6-bisphosphate. D-Fructose 1,6-bisphosphate <=> Glycerone phosphate + D-Glyceraldehyde 3-phosphate (R01068, EC 4.1.2.13). Catalysed by fructose-bisphosphate aldolase, class I: aldoca (113636461), aldocb (113646941), aldob (113647783), aldoab (113653523).
Step 6: D-Fructose 1,6-bisphosphate <=> D-Fructose 6-phosphate. D-Fructose 1,6-bisphosphate + H2O <=> D-Fructose 6-phosphate + Orthophosphate (R00762, EC 3.1.3.11). Catalysed by fructose-1,6-bisphosphatase I: fbp2 (113637689), fbp1a (113637748), 113653251.
Step 7: D-Fructose 6-phosphate + D-Glyceraldehyde 3-phosphate <=> D-Erythrose 4-phosphate + D-Xylulose 5-phosphate. Reaction R01067 (113655974, tktb), as in step 8 of module M00004.
Step 8: D-Erythrose 4-phosphate + Glycerone phosphate <=> Sedoheptulose 1,7-bisphosphate. Sedoheptulose 1,7-bisphosphate <=> Glycerone phosphate + D-Erythrose 4-phosphate (R01829, EC 4.1.2.13). Catalysed by fructose-bisphosphate aldolase, class I: aldoca, aldocb, aldob, aldoab.
Step 9: From the product of step 7: D-Erythrose 4-phosphate + D-Fructose 6-phosphate <=> Sedoheptulose 7-phosphate + D-Glyceraldehyde 3-phosphate. Reaction R08575 (taldo1), as in step 7 of module M00004.
Step 10: From the product of step 8: Sedoheptulose 1,7-bisphosphate <=> Sedoheptulose 7-phosphate. Reaction R01845. No gene is listed for this step.
Step 11: Sedoheptulose 7-phosphate + D-Glyceraldehyde 3-phosphate <=> D-Ribose 5-phosphate + D-Xylulose 5-phosphate. Reaction R01641 (113655974, tktb), as in step 6 of module M00004.
Step 12: D-Ribose 5-phosphate <=> D-Ribulose 5-phosphate. Reaction R01056 (rpia), as in step 5 of module M00004.
Step 13: From the product of step 11: D-Xylulose 5-phosphate <=> D-Ribulose 5-phosphate. Reaction R01529 (rpe), as in step 4 of module M00004.
Step 14: D-Ribulose 5-phosphate <=> D-Ribulose 1,5-bisphosphate. Reaction R01523. No gene is listed for this step.

## Further reactions
* Acetyl-CoA <=> Malonyl-CoA. ATP + Acetyl-CoA + HCO3- <=> ADP + Orthophosphate + Malonyl-CoA (R00742, EC 6.4.1.2). Catalysed by acetyl-CoA carboxylase / biotin carboxylase 2: 113656619; acetyl-CoA carboxylase / biotin carboxylase 1: acaca (113663437).
* 3-Hydroxypropionyl-CoA <=> Propenoyl-CoA. 3-Hydroxypropionyl-CoA <=> Propenoyl-CoA + H2O (R03045, EC 4.2.1.17). Catalysed by enoyl-CoA hydratase: echs1 (113660968); enoyl-CoA hydratase / 3-hydroxyacyl-CoA dehydrogenase / 3,2-trans-enoyl-CoA isomerase: ehhadh (113636615); enoyl-CoA hydratase / long-chain 3-hydroxyacyl-CoA dehydrogenase: hadhaa (113658631), hadhab (113659508).
* Propanoyl-CoA <=> (S)-Methylmalonyl-CoA. ATP + Propanoyl-CoA + HCO3- <=> ADP + Orthophosphate + (S)-Methylmalonyl-CoA (R01859, EC 6.4.1.3). Catalysed by propionyl-CoA carboxylase alpha subunit: pcca (113663855); propionyl-CoA carboxylase beta subunit: pccb (113649078).
* (S)-Methylmalonyl-CoA <=> (R)-Methylmalonyl-CoA. (R)-Methylmalonyl-CoA <=> (S)-Methylmalonyl-CoA (R02765, EC 5.1.99.1). Catalysed by methylmalonyl-CoA/ethylmalonyl-CoA epimerase: mcee (113649644).
* (R)-Methylmalonyl-CoA <=> Succinyl-CoA (R00833, EC 5.4.99.2). Catalysed by methylmalonyl-CoA mutase: mmut (113644713).
* Succinate <=> Fumarate. Quinone + Succinate <=> Hydroquinone + Fumarate (R02164, EC 1.3.5.1). Catalysed by succinate dehydrogenase (ubiquinone) flavoprotein subunit: sdha (113653851); succinate dehydrogenase (ubiquinone) cytochrome b560 subunit: sdhc (113662124); succinate dehydrogenase (ubiquinone) membrane anchor subunit: sdhdb (113660453).
* Fumarate <=> (S)-Malate. (S)-Malate <=> Fumarate + H2O (R01082, EC 4.2.1.2). Catalysed by fumarate hydratase, class II: fh (113634067).
* Crotonoyl-CoA <=> (S)-3-Hydroxybutanoyl-CoA. (S)-3-Hydroxybutanoyl-CoA <=> Crotonoyl-CoA + H2O (R03026, EC 4.2.1.17). Catalysed by enoyl-CoA hydratase: echs1; enoyl-CoA hydratase / 3-hydroxyacyl-CoA dehydrogenase / 3,2-trans-enoyl-CoA isomerase: ehhadh; enoyl-CoA hydratase / long-chain 3-hydroxyacyl-CoA dehydrogenase: hadhaa, hadhab.
* (S)-3-Hydroxybutanoyl-CoA <=> Acetoacetyl-CoA. (S)-3-Hydroxybutanoyl-CoA + NAD+ <=> Acetoacetyl-CoA + NADH + H+ (R01975, EC 1.1.1.35). Catalysed by 3-hydroxyacyl-CoA dehydrogenase: hadh (113642356); enoyl-CoA hydratase / 3-hydroxyacyl-CoA dehydrogenase / 3,2-trans-enoyl-CoA isomerase: ehhadh.
* Acetoacetyl-CoA <=> Acetyl-CoA. 2 Acetyl-CoA <=> CoA + Acetoacetyl-CoA (R00238, EC 2.3.1.9). Catalysed by acetyl-CoA C-acetyltransferase: acat1 (113650198), acat2 (113655570).
* Pyruvate <=> Oxaloacetate. ATP + Pyruvate + HCO3- <=> ADP + Orthophosphate + Oxaloacetate (R00344, EC 6.4.1.1). Catalysed by pyruvate carboxylase: pcxb (113640317), pcxa (113662088).
* Oxaloacetate <=> (S)-Malate. (S)-Malate + NAD+ <=> Oxaloacetate + NADH + H+ (R00342, EC 1.1.1.37). Catalysed by malate dehydrogenase: mdh1ab (113640496), mdh1aa (113663570); malate dehydrogenase: mdh2 (113650282).
* 2-Oxoglutarate <=> Isocitrate. Isocitrate + NADP+ <=> 2-Oxoglutarate + CO2 + NADPH + H+ (R00267, EC 1.1.1.42). Catalysed by isocitrate dehydrogenase: idh1 (113641031), idh2 (113660922).
* Isocitrate <=> cis-Aconitate. Isocitrate <=> cis-Aconitate + H2O (R01900, EC 4.2.1.3). Catalysed by aconitate hydratase: aco2 (113637176), aco1 (113657419).
* cis-Aconitate <=> Citrate. Citrate <=> cis-Aconitate + H2O (R01325, EC 4.2.1.3). Catalysed by aconitate hydratase: aco2, aco1.
* Citrate <=> Acetyl-CoA. ATP + Citrate + CoA <=> ADP + Orthophosphate + Acetyl-CoA + Oxaloacetate (R00352, EC 2.3.3.8). Catalysed by ATP citrate (pro-S)-lyase: aclya (113652150), 113662180.
* (2S)-Ethylmalonyl-CoA <=> (2R)-Ethylmalonyl-CoA (R09979, EC 5.1.99.1). Catalysed by methylmalonyl-CoA/ethylmalonyl-CoA epimerase: mcee.
* Oxaloacetate + Acetyl-CoA <=> Citrate. Citrate + CoA <=> Acetyl-CoA + H2O + Oxaloacetate (R00351, EC 2.3.3.1). Catalysed by citrate synthase: cs (113641846).
* Isocitrate <=> Oxalosuccinate. Isocitrate + NADP+ <=> Oxalosuccinate + NADPH + H+ (R01899, EC 1.1.1.42). Catalysed by isocitrate dehydrogenase: idh1, idh2.
* Oxalosuccinate <=> 2-Oxoglutarate. Oxalosuccinate <=> 2-Oxoglutarate + CO2 (R00268, EC 1.1.1.42). Catalysed by isocitrate dehydrogenase: idh1, idh2.
* 2-Oxoglutarate <=> L-Glutamate. L-Glutamate + NADP+ + H2O <=> 2-Oxoglutarate + Ammonia + NADPH + H+ (R00248, EC 1.4.1.3). Catalysed by glutamate dehydrogenase (NAD(P)+): glud1b (113653483), glud1a (113660977).
* Glutaryl-CoA <=> Crotonoyl-CoA. Glutaryl-CoA + Electron-transferring flavoprotein <=> Crotonoyl-CoA + Reduced electron-transferring flavoprotein + CO2 (R02488, EC 1.3.8.6). Catalysed by glutaryl-CoA dehydrogenase: gcdhb (113639603).
* L-2-Aminoadipate <=> 2-Oxoadipate. L-2-Aminoadipate + 2-Oxoglutarate <=> 2-Oxoadipate + L-Glutamate (R01939, EC 2.6.1.39). Catalysed by kynurenine/2-aminoadipate aminotransferase: aadat (113662980).
* Glycine <=> L-Serine. 5,10-Methylenetetrahydrofolate + Glycine + H2O <=> Tetrahydrofolate + L-Serine (R00945, EC 2.1.2.1). Catalysed by glycine hydroxymethyltransferase: shmt2 (113643009), 113643972, 113643973.
* L-Serine <=> Hydroxypyruvate. L-Serine + Glyoxylate <=> Hydroxypyruvate + Glycine (R00588, EC 2.6.1.45). Catalysed by alanine-glyoxylate transaminase / serine-glyoxylate transaminase / serine-pyruvate transaminase: agxta (113643074), agxtb (113645194).
* Hydroxypyruvate <=> D-Glycerate. D-Glycerate + NAD+ <=> Hydroxypyruvate + NADH + H+ (R01388, EC 1.1.1.81). Catalysed by glyoxylate/hydroxypyruvate reductase: grhpra (113652948), grhprb (113660685).
* D-Glycerate <=> 2-Phospho-D-glycerate. D-Glycerate + ATP <=> 2-Phospho-D-glycerate + ADP (R08572, EC 2.7.1.165). Catalysed by glycerate 2-kinase: glyctk (113643080).
* 2-Phospho-D-glycerate <=> Phosphoenolpyruvate. 2-Phospho-D-glycerate <=> Phosphoenolpyruvate + H2O (R00658, EC 4.2.1.11). Catalysed by enolase 1/2/3: eno1b (113642811), eno2 (113647932), 113650870, eno1a (113658257).
* 5-Carboxy-2-pentenoyl-CoA <=> (3S)-3-Hydroxyadipyl-CoA. 5-Carboxy-2-pentenoyl-CoA + H2O <=> (3S)-3-Hydroxyadipyl-CoA (R06942, EC 4.2.1.17). Catalysed by enoyl-CoA hydratase: echs1; enoyl-CoA hydratase / 3-hydroxyacyl-CoA dehydrogenase / 3,2-trans-enoyl-CoA isomerase: ehhadh; enoyl-CoA hydratase / long-chain 3-hydroxyacyl-CoA dehydrogenase: hadhaa, hadhab.
* (3S)-3-Hydroxyadipyl-CoA <=> 3-Oxoadipyl-CoA. (3S)-3-Hydroxyadipyl-CoA + NAD+ <=> 3-Oxoadipyl-CoA + NADH + H+ (R06941, EC 1.1.1.35). Catalysed by 3-hydroxyacyl-CoA dehydrogenase: hadh; enoyl-CoA hydratase / 3-hydroxyacyl-CoA dehydrogenase / 3,2-trans-enoyl-CoA isomerase: ehhadh.
* Oxaloacetate <=> L-Aspartate. L-Aspartate + 2-Oxoglutarate <=> Oxaloacetate + L-Glutamate (R00355, EC 2.6.1.1). Catalysed by aspartate aminotransferase, cytoplasmic: got1 (113639926), got1l1 (113655899); aspartate aminotransferase, mitochondrial: got2a (113652665).
* Pyruvate <=> L-Alanine. L-Alanine + 2-Oxoglutarate <=> Pyruvate + L-Glutamate (R00258, EC 2.6.1.2). Catalysed by alanine transaminase: gpt (113655529), gpt2 (113660616), si:ch211-217a12.1 (113662197), 113662250.
* Acetate <=> Acetyl-CoA. ATP + Acetate + CoA <=> AMP + Diphosphate + Acetyl-CoA (R00235, EC 6.2.1.1). Catalysed by acetyl-CoA synthetase: acss2 (113641978), acss2l (113645343), acss1 (113662024).
* Formate + Tetrahydrofolate <=> 10-Formyltetrahydrofolate. Tetrahydrofolate + Formate + ATP <=> ADP + Orthophosphate + 10-Formyltetrahydrofolate (R00943, EC 6.3.4.3). Catalysed by methylenetetrahydrofolate dehydrogenase (NADP+) / methenyltetrahydrofolate cyclohydrolase / formyltetrahydrofolate synthetase: mthfd1a (113653759), mthfd1b (113659631).
* 10-Formyltetrahydrofolate <=> 5,10-Methenyltetrahydrofolate. 5,10-Methenyltetrahydrofolate + H2O <=> 10-Formyltetrahydrofolate + H+ (R01655, EC 3.5.4.9). Catalysed by methylenetetrahydrofolate dehydrogenase (NADP+) / methenyltetrahydrofolate cyclohydrolase / formyltetrahydrofolate synthetase: mthfd1a, mthfd1b.
* 5,10-Methenyltetrahydrofolate <=> 5,10-Methylenetetrahydrofolate. 5,10-Methylenetetrahydrofolate + NADP+ <=> 5,10-Methenyltetrahydrofolate + NADPH (R01220, EC 1.5.1.5). Catalysed by methylenetetrahydrofolate dehydrogenase (NADP+) / methenyltetrahydrofolate cyclohydrolase / formyltetrahydrofolate synthetase: mthfd1a, mthfd1b.
* (2R)-3-Sulfolactate <=> 3-Sulfopyruvate. (2R)-3-Sulfolactate + NAD+ <=> 3-Sulfopyruvate + NADH + H+ (R07136, EC 1.1.1.37). Catalysed by malate dehydrogenase: mdh1ab, mdh1aa; malate dehydrogenase: mdh2.
* 3-Oxopropanoate <=> Acetyl-CoA. 3-Oxopropanoate + CoA + NAD+ <=> Acetyl-CoA + CO2 + NADH + H+ (R00705, EC 1.2.1.18, 1.2.1.27). Catalysed by malonate-semialdehyde dehydrogenase (acetylating) / methylmalonate-semialdehyde dehydrogenase: aldh6a1 (113659326).
* 3-Oxopropanoate <=> Acetyl-CoA. 3-Oxopropanoate + CoA + NADP+ <=> Acetyl-CoA + CO2 + NADPH + H+ (R00706, EC 1.2.1.18). Catalysed by malonate-semialdehyde dehydrogenase (acetylating) / methylmalonate-semialdehyde dehydrogenase: aldh6a1.
* Glycerone <=> Glycerone phosphate. ATP + Glycerone <=> ADP + Glycerone phosphate (R01011, EC 2.7.1.29). Catalysed by triose/dihydroxyacetone kinase / FAD-AMP lyase (cyclizing): tkfc (113635161).
* D-Fructose 6-phosphate <=> D-Fructose 1,6-bisphosphate. ATP + D-Fructose 6-phosphate <=> ADP + D-Fructose 1,6-bisphosphate (R00756, EC 2.7.1.11). Catalysed by 6-phosphofructokinase 1: pfkpa (113644387), pfkla (113645387), pfklb (113653334), pfkma (113658164).
* (S)-Malate <=> Pyruvate + CO2. (S)-Malate + NADP+ <=> Pyruvate + CO2 + NADPH + H+ (R00216, EC 1.1.1.40). Catalysed by malate dehydrogenase (oxaloacetate-decarboxylating)(NADP+): me1 (113640402), me3 (113655450).
* Sulfate <=> Adenylyl sulfate. ATP + Sulfate <=> Diphosphate + Adenylyl sulfate (R00529, EC 2.7.7.4). Catalysed by 3'-phosphoadenosine 5'-phosphosulfate synthase: papss2b (113637189), papss1 (113642510).
* Adenylyl sulfate <=> 3'-Phosphoadenylyl sulfate. ATP + Adenylyl sulfate <=> ADP + 3'-Phosphoadenylyl sulfate (R00509, EC 2.7.1.25). Catalysed by 3'-phosphoadenosine 5'-phosphosulfate synthase: papss2b, papss1.
* Acetaldehyde <=> Acetate. Acetaldehyde + NAD+ + H2O <=> Acetate + NADH + H+ (R00710, EC 1.2.1.3). Catalysed by aldehyde dehydrogenase (NAD+): 113642332, aldh16a1 (113654118), 113661223, aldh3a2a (113661224), aldh3a2b (113662455); aldehyde dehydrogenase family 9 member A1: aldh9a1b (113649154), aldh9a1a.1 (113655774); aldehyde dehydrogenase family 7 member A1: aldh7a1 (113660306).
* Acetaldehyde <=> Acetate. Acetaldehyde + NADP+ + H2O <=> Acetate + NADPH + H+ (R00711, EC 1.2.1.5). Catalysed by aldehyde dehydrogenase (NAD(P)+): aldh3b1 (113659208).
* Ethylene oxide <=> Ethylene glycol. Ethylene oxide + H2O <=> Ethylene glycol (R05842, EC 3.3.2.10). Catalysed by soluble epoxide hydrolase / lipid-phosphate phosphatase: ephx2 (113659551).
* Glycolate <=> Glyoxylate. Glycolate + NADP+ <=> Glyoxylate + NADPH + H+ (R00465, EC 1.1.1.79). Catalysed by glyoxylate/hydroxypyruvate reductase: grhpra, grhprb.
* Glycolate <=> Glyoxylate. Glycolate + Oxygen <=> Glyoxylate + Hydrogen peroxide (R00475, EC 1.1.3.15). Catalysed by (S)-2-hydroxy-acid oxidase: hao2 (113654457), hao1 (113659573).
* Succinate <=> Succinyl-CoA. ITP + Succinate + CoA <=> IDP + Orthophosphate + Succinyl-CoA (R00727, EC 6.2.1.4). Catalysed by succinyl-CoA synthetase alpha subunit: suclg1 (113650039); succinyl-CoA synthetase beta subunit: suclg2 (113648576), sucla2 (113651295).
* Fumarate + Acetoacetate <=> 4-Fumarylacetoacetate. Acetoacetate + Fumarate <=> 4-Fumarylacetoacetate + H2O (R01364, EC 3.7.1.2). Catalysed by fumarylacetoacetase: fah (113652859).
* Pyruvate <=> Phosphoenolpyruvate. ATP + Pyruvate <=> ADP + Phosphoenolpyruvate (R00200, EC 2.7.1.40). Catalysed by pyruvate kinase: pklr (113647808), pkma (113650766), pkmb (113660077).
* Pyruvate <=> Acetyl-CoA. Pyruvate + CoA + NAD+ <=> Acetyl-CoA + CO2 + NADH + H+ (R00209, EC 1.2.1.104). Catalysed by pyruvate dehydrogenase E1 component subunit alpha: pdha1b (113661455), pdha1a (113663982); pyruvate dehydrogenase E1 component subunit beta: pdhb (113639103); dihydrolipoyl dehydrogenase: dldh (113660030); pyruvate dehydrogenase E2 component (dihydrolipoyllysine-residue acetyltransferase): dlat (113634951).
* Succinate semialdehyde <=> Succinate. Succinate semialdehyde + NAD+ + H2O <=> Succinate + NADH + H+ (R00713, EC 1.2.1.24). Catalysed by succinate-semialdehyde dehydrogenase: aldh5a1 (113644448).
* Oxaloacetate <=> Phosphoenolpyruvate. GTP + Oxaloacetate <=> GDP + Phosphoenolpyruvate + CO2 (R00431, EC 4.1.1.32). Catalysed by phosphoenolpyruvate carboxykinase (GTP): pck2 (113648560).
* Oxaloacetate <=> Phosphoenolpyruvate. ITP + Oxaloacetate <=> IDP + Phosphoenolpyruvate + CO2 (R00726, EC 4.1.1.32). Catalysed by phosphoenolpyruvate carboxykinase (GTP): pck2.
* L-Glutamate <=> 2-Oxoglutarate. L-Glutamate + NAD+ + H2O <=> 2-Oxoglutarate + Ammonia + NADH + H+ (R00243, EC 1.4.1.3). Catalysed by glutamate dehydrogenase (NAD(P)+): glud1b, glud1a.
